AGORA2 Bifidobacterium dentium JCVIHMP022, a genome-scale metabolic model of Bifidobacterium dentium JCVIHMP022: subsystems with one or two reactions

- ATP + Dimethylallyl diphosphate + H+ <=> Isopentenyladenosine-5-triphosphate + Diphosphate in the cytosol. 2-Isopentenyl-diphosphate:ATP delta2-isopentenyltransferase, encoded by HMPREF9003_RS09530 or WP_003842555.1.
- ADP + Dimethylallyl diphosphate + H+ <=> Isopnetenyladenosine-5-diphosphate + Diphosphate in the cytosol. 2-Isopentenyl-diphosphate:ADP delta2-isopentenyltransferase, encoded by WP_003842555.1 or HMPREF9003_RS09530.
Subsystem: Zeatin biosynthesis

- (Hydroxymethylphenyl)succinyl-CoA + NAD+ <=> Benzoylsuccinyl-CoA + H+ + NADH in the cytosol. (3S)-3-Hydroxyacyl-CoA:NAD+ oxidoreductase, encoded by WP_003839729.1.
- 4-Methylmuconolactone <=> 3-Methylmuconolactone in the cytosol. 4-Carboxymethyl-4-methylbut-2-en-1,4-olide methylmutase, encoded by WP_003836878.1.
Subsystem: Toluene degradation

- 4-nitrophenyl phosphate(2-) + H2O => H+ + phosphate + 4-Hydroxynitrobenzene, p-Nitrophenol in the cytosol. 4-Nitrophenyl phosphate phosphohydrolase (EC 3.1.3.1, 3.1.3.2, 3.1.3.41), encoded by HMPREF9003_RS05220 or WP_003844347.1.
- anthranilate + ATP <=> N-Adenylylanthranilate + Diphosphate in the cytosol. ATP:anthranilate N-adenylyltransferase, encoded by WP_003842854.1 or HMPREF9003_RS06660.
Subsystem: Aminobenzoate degradation

- cis-beta-D-Glucosyl-2-hydroxycinnamate + H2O => cis-2-coumarate + D-glucose + H+ in the cytosol. Beta-D-Glucosyl-2-Coumarinate Glucohydrolase (EC 3.2.1.21), encoded by WP_042329995.1 or HMPREF9003_RS07905.
Subsystem: Stilbene, coumarine and lignin synthesis

- Holocarboxylase (biotin covalent bound to Lys residue of apoC) + ATP + Bicarbonate => ADP + Carboxybiotin-carboxyl-carrier protein + H+ + phosphate in the cytosol. biotin-carboxyl-carrier-protein:carbon-dioxide ligase (ADP-forming), encoded by (HMPREF9003_RS08005 and HMPREF9003_RS08005 and unknown genes or WP_003842454.1.
Subsystem: Biotin metabolism

- Biuret + H2O <=> Allophanate + Ammonium in the cytosol. biuret amidohydrolase, encoded by HMPREF9003_RS07015 or WP_003837168.1 or WP_003841682.1 or HMPREF9003_RS09500 or HMPREF9003_RS00750 or WP_012902440.1.
- Biuret + H2O + H+ <=> CO2 + Ammonium + Urea in the cytosol. Biuret amidohydrolase, encoded by WP_012902440.1 or WP_003841682.1 or HMPREF9003_RS09500 or HMPREF9003_RS00750 or WP_003837168.1 or HMPREF9003_RS07015.
Subsystem: Atrazine degradation

- (3S)-Citryl-CoA <=> Acetyl-CoA + H+ + Oxaloacetate in the cytosol. (3S)-citryl-CoA oxaloacetate-lyase (acetyl-CoA-forming), encoded by HMPREF9003_RS08025.
Subsystem: C5-branched dibasic acid metabolism

- 25(S)-trihydroxycoprostanoyl-CoA + NAD+ <=> 3a,7a-Dihydroxy-5b-24-oxocholestanoyl-CoA + H+ + NADH in the cytosol. 3alpha,7alpha,24-trihydroxy-5beta-cholestanoyl-CoA oxidoreductase (NAD), encoded by WP_003839729.1.
Subsystem: Steroid metabolism

- Cyanoglucoside + H2O <=> Cyanohydrin + D-glucose in the cytosol. Cyanoglycoside glucohydrolase, encoded by HMPREF9003_RS07905 or WP_042329995.1.
Subsystem: Cyanoamino acid metabolism

- 2-Carboxy-2,5-dihydro-5-oxofuran-2-acetate + H+ => 5-Oxo-4,5-dihydrofuran-2-acetate + CO2 in the cytosol. 4-carboxymuconolactone decarboxylase (EC 4.1.1.44), encoded by HMPREF9003_RS02910 or HMPREF9003_RS00305.
Subsystem: Benzoate degradation

- ATP + Ammonium + Peptide diphthine <=> ADP + H+ + Peptide diphthamide + phosphate in the cytosol. Diphthine:ammonia ligase (ADP-forming), encoded by WP_003841506.1.
Subsystem: Diphthamide synthesis

- Farnesyl diphosphate <=> alpha-Farnesene + Diphosphate in the cytosol. (2E,6E)-farnesyl-diphosphate diphosphate-lyase(alpha-farnesene-forming), encoded by WP_003840345.1 or HMPREF9003_RS02760.
- ATP + (R)-mevalonate => (R)-5-phosphonatomevalonate(3-) + ADP + H+ in the cytosol. Mevalonate Kinase (ATP) Cytosol, encoded by HMPREF9003_RS08525 or WP_003841248.1 or HMPREF9003_RS10230.
Subsystem: Squalene and cholesterol synthesis

- H2O + Lactulose => D-Fructose + D-Galactose in the cytosol. B-galactosidase (Lactulose), encoded by 553191.3.1020_12.peg or 553191.3.1315_12.peg or 553191.3.1778_16.peg or 553191.3.1879_16.peg or 553191.3.2054_16.peg or 553191.3.2093_12.peg or 553191.3.327_12.peg or 553191.3.348_16.peg.
Subsystem: Heparan sulfate degradation

- L-Glutamyl-tRNA(Glu) + H+ + NADPH => L-Glutamate 1-semialdehyde + NADP+ + tRNA (Glu) in the cytosol. glutamyl-tRNA reductase (EC 1.2.1.70), no gene assigned.
- ATP + L-glutamate + tRNA (Glu) => AMP + L-Glutamyl-tRNA(Glu) + Diphosphate in the cytosol. Glutamyl-tRNA synthetase (EC 6.1.1.17), encoded by HMPREF9003_RS05440.
Subsystem: tRNA Charging

- H2O + NAD+ + trans-Citral <=> Geranic acid + 2 H+ + NADH in the cytosol. geranial:NAD+ oxidoreductase, encoded by WP_003842815.1 or HMPREF9003_RS06460.
- 3-Hydroxy-5-methylhex-4-enoyl-CoA + NAD+ <=> 5-Methyl-3-oxo-4-hexenoyl-CoA + H+ + NADH in the cytosol. 3-hydroxy-5-methylhex-4-enoyl-CoA:NAD+ oxidoreductase, encoded by WP_003839729.1.
Subsystem: Geraniol degradation

- GTP + H2O => 7,8-dihydroneopterin 3-triphosphate(4-) + Formate + H+ in the cytosol. GTP Cyclohydrolase I (EC 3.5.4.16), encoded by 553191.3.1951_1.peg.
Subsystem: Tetrahydrobiopterin metabolism

- gibberellin A1(1-) + H2O => GA2 + D-Galactose in the cytosol. Beta-Galactosidase (EC 3.2.1.23), encoded by HMPREF9003_RS09200 or HMPREF9003_RS01615 or WP_003840963.1 or WP_003842495.1 or HMPREF9003_RS02180 or HMPREF9003_RS05075 or HMPREF9003_RS10065 or HMPREF9003_RS10260 or WP_003843172.1 or WP_003841258.1 or WP_003841202.1 or HMPREF9003_RS08715 or HMPREF9003_RS01700 or HMPREF9003_RS06510.
Subsystem: Glycosphingolipid metabolism

- 3a,7a-Dihydroxy-5b-24-oxocholestanoyl-CoA + CoA => chenodeoxycholoyl coenzyme a + Propanoyl-CoA in the cytosol. Propanoyl Coenzyme A C-Acyltransferase cytosolic, encoded by WP_034255645.1 or HMPREF9003_RS01415 or HMPREF9003_RS10190 or HMPREF9003_RS00160 or WP_003843056.1.
- NAD+ + 5beta-cholestane-3alpha,7alpha,26-triol <=> H+ + NADH + 3alpha,7alpha-dihydroxy-5beta-cholestan-26-al in the cytosol. Alcohol Dehydrogenase Bile Acid Biosynthesis, encoded by WP_003839768.1 or HMPREF9003_RS11010 or HMPREF9003_RS01380 or WP_003837381.1.
Subsystem: Bile acid synthesis

- H2O + selenomethionine <=> 2-Oxobutanoate + Methaneselenol + Ammonium in the cytosol. Cystathionine Gamma-Lyase (EC 4.4.1.1), encoded by 553191.3.1866.peg.
- Selenohomocysteine + L-serine => H2O + Selenocystathionine in the cytosol. Selanocystathionine Beta-Synthase (EC 4.2.1.22), encoded by WP_003836955.1 or HMPREF9003_RS09150.
Subsystem: Selenoamino acid metabolism

- Protein serine <=> [Protein]-D-serine in the cytosol. [Protein]-L-serine epimerase, encoded by WP_003844610.1 or HMPREF9003_RS06705.
- ATP + Protein histidine => ADP + H+ + Protein N-pros-phosphohistidine in the cytosol. ATP:protein-L-histidine N(pi)-phosphotransferase, encoded by HMPREF9003_RS02675 or WP_003843955.1.
Subsystem: Histone phosphorylation

- cis-2-Methyl-5-isopropylhexa-2,5-dienal + H2O + NAD+ <=> cis-2-Methyl-5-isopropylhexa-2,5-dienoic acid + 2 H+ + NADH in the cytosol. cis-2-Methyl-5-isopropylhexa-2,5-dienal dehydrogenase, encoded by WP_003842815.1 or HMPREF9003_RS06460.
- H2O + NAD+ + trans-2-Methyl-5-isopropylhexa-2,5-dienal <=> 2 H+ + NADH + trans-2-Methyl-5-isopropylhexa-2,5-dienoic acid in the cytosol. trans-2-Methyl-5-isopropylhexa-2,5-dienal dehydrogenase, encoded by HMPREF9003_RS06460 or WP_003842815.1.
Subsystem: Limonene and pinene degradation

- H2O + N-Methyl-2-oxoglutaramate <=> 2-Oxoglutarate + methylammonium in the cytosol. N-Methyl-2-oxoglutaramate methylamidohydrolase, encoded by WP_003844280.1.
Subsystem: Primary amine metabolism

- GT1b + H2O => N-acetylneuraminate + GD1b in the cytosol. Sialidase, Cytosol (Neu2), encoded by WP_003843094.1 or WP_003842839.1 or WP_003842825.1 or HMPREF9003_RS10100 or HMPREF9003_RS07930 or HMPREF9003_RS11370 or HMPREF9003_RS09885 or WP_003842584.1 or HMPREF9003_RS06580 or WP_003839199.1 or HMPREF9003_RS01725 or WP_003842916.1 or HMPREF9003_RS06520 or HMPREF9003_RS05065 or HMPREF9003_RS09745 or HMPREF9003_RS10185 or WP_052297010.1 or WP_003842085.1 or HMPREF9003_RS00190 or HMPREF9003_RS07040 or HMPREF9003_RS00195 or HMPREF9003_RS05825 or HMPREF9003_RS00200.
Subsystem: O-glycan degradation

- H2O + Diphosphate => H+ + 2 phosphate in the cytosol. Inorganic Diphosphatase (EC 3.6.1.1), encoded by WP_003838679.1 or HMPREF9003_RS04840.
Subsystem: Oxidative phosphorylation

- ATP + Lipoate <=> lipoyl-AMP(1-) + Diphosphate in the cytosol. RE1944 (EC 2.3.1.65), encoded by HMPREF9003_RS07280.
Subsystem: Lipoate metabolism

- L-arginine + Taurine <=> Ornithine + Taurocyamine in the cytosol. L-arginine:taurine amidinotransferase, encoded by HMPREF9003_RS00455 or WP_003840161.1.
Subsystem: Taurine and hypotaurine metabolism

- Hydrogen peroxide + Reduced thioredoxin => 2 H2O + Oxidized thioredoxin in the cytosol. hydrogen peroxide reductase (thioredoxin) (EC 1.11.1.7), encoded by HMPREF9003_RS07330 or WP_034255825.1.
Subsystem: ROS detoxification

- ATP + Dephospho-CoA + H+ <=> Adenine + 2-(5-triphosphoribosyl)-3-dephospho-CoA in the cytosol. triphosphoribosyl-dephospho-CoA synthase, encoded by WP_003837791.1 or HMPREF9003_RS06605.
Subsystem: Others